One subsystem of blankName (saracardoso/Metabolic_Models), a genome-scale metabolic model of Homo sapiens: 40 reactions and 81 genes.

reaction | equation | compartment | EC | gene rule | PMID
MAR03905 | ethanol + NAD+ => acetaldehyde + H+ + NADH | cytosol | 1.1.1.1, 1.1.1.71 | ADHFE1 or ADH6 or PTGR3 or ADH1A or ADH7 or ADH1B or ADH5 or ADH4 or ADH1C | 10868354, 12491384, 12818203, 14674758, 15289102, 15299346, 15327949, 15682493, 15713978 Closed in the default model.
MAR04283 | acetaldehyde + H2O + NADP+ => acetate + 2 H+ + NADPH | cytosol | 1.2.1.5 | ALDH3B1 or ALDH3A1 or ALDH3B2 or ALDH1A3 | 16411662, 2060039, 7779080, 8155713, 8605195, 9228057 Closed in the default model.
MAR04097 | acetate + ATP + CoA => acetyl-CoA + AMP + PPi | cytosol | 6.2.1.1 | ACSS2 | 10843999, 11150295, 2884217, 4737256, 5995
MAR04133 | acetate + ATP + H+ => acetyl adenylate + PPi | cytosol | 6.2.1.1 | ACSS2 | 10843999, 14086739, 238571, 2901103
MAR04108 | acetyl adenylate + CoA => acetyl-CoA + AMP + H+ | cytosol | 6.2.1.1 | ACSS2 | 10843999, 14086739, 238571, 2901103
MAR03907 | ethanol + NADP+ => acetaldehyde + H+ + NADPH | cytosol | 1.1.1.2 | AKR1A1 | -
MAR04137 | CoA + NAD+ + pyruvate => acetyl-CoA + CO2 + NADH | mitochondria | 1.2.4.1, 2.3.1.12, 1.8.1.4, 1.2.1.51 | DLD and PDHX and (PDHA1 or PDHA2) and DLAT and PDHB | 11079566, 2643922, 8548923, 2249846
MAR04281 | H+ + NADH + pyruvate <=> L-lactate + NAD+ | peroxisome | 1.1.1.27 | LDHB or LDHA or UEVLD or LDHC or LDHAL6A or LDHAL6B | 12042361, 17045662, 7449128, 9927705
MAR08357 | acetaldehyde + H2O + NAD+ => acetate + 2 H+ + NADH | mitochondria | 1.2.1.3 | ALDH3A2 or ALDH2 or ALDH1B1 or ALDH9A1 or ALDH7A1 | - Closed in the default model.
MAR04099 | acetate + ATP + CoA => acetyl-CoA + AMP + PPi | mitochondria | 6.2.1.1 | ACSS3 or ACSS1 | 10843999, 11150295, 2884217, 4737256, 5995 Closed in the default model.
MAR04360 | H2O + methylglyoxal + NADP+ => 2 H+ + NADPH + pyruvate | cytosol | 1.2.1.49 | PTGR3 | 20958, 4383524, 4391087, 6014, 7107625, 7107626, 7144586, 7763257, 7993370
MAR04388 | H+ + NADH + pyruvate => L-lactate + NAD+ | cytosol | 1.1.1.27 | LDHB or LDHA or UEVLD or LDHC or LDHAL6A or LDHAL6B | 12042361, 17045662, 7449128, 9927705 Closed in the default model.
MAR04363 | 2-phospho-D-glycerate <=> H2O + PEP | cytosol | 4.2.1.11 | ENO1 or ENO3 or ENO2 | 3536714, 7357031
MAR04358 | ADP + H+ + PEP => ATP + pyruvate | cytosol | 2.7.1.40 | PKM or TMEM54 or PKLR or HCN3 | 1009117, 7154942 Closed in the default model.
MAR04365 | 2-phospho-D-glycerate <=> 3-phospho-D-glycerate | cytosol | 5.4.2.11 | PGAM2 or PGAM1 or BPGM or PGAM4 | 2840859, 6322090, 9688259
MAR04368 | 1,3-bisphospho-D-glycerate + ADP <=> 3-phospho-D-glycerate + ATP | cytosol | 2.7.2.3 | CRISP3 or PGK1 or MIA3 or PGK2 | 367367, 4203909
MAR04370 | 1,3-bisphospho-D-glycerate + H2O => 3-phospho-D-glycerate + H+ + Pi | cytosol | 3.6.1.7 | ACYP1 or ACYP2 | -
MAR04371 | 1,3-bisphospho-D-glycerate => 2,3-bisphospho-D-glycerate + H+ | cytosol | 5.4.2.1, 5.4.2.4 | PGAM2 or PGAM1 or BPGM or PGAM4 | -
MAR04372 | 2,3-bisphospho-D-glycerate + H2O => 3-phospho-D-glycerate + Pi | cytosol | 3.1.3.13 | BPGM | -
MAR04373 | 1,3-bisphospho-D-glycerate + H+ + NADH <=> GAP + NAD+ + Pi | cytosol | 1.2.1.12 | GAPDHS or GAPDH | 12027953, 14993695, 3370218, 7144574
MAR04375 | DHAP + GAP => fructose-1,6-bisphosphate | cytosol | 4.1.2.13 | ALDOC or ALDOB or ALDOA or LOC112694756 | 10641038, 10797566, 12417303, 12676688, 1392515, 2752067 Closed in the default model.
MAR04377 | fructose-1,6-bisphosphate + H2O => fructose-6-phosphate + Pi | cytosol | 3.1.3.11 | FBP2 or FBP1 | 15295071, 214743, 3032541 Closed in the default model.
MAR04379 | ATP + fructose-6-phosphate => ADP + fructose-1,6-bisphosphate + H+ | cytosol | 2.7.1.11 | PFKP or PFKL or PFKM | 12049998, 5667967
MAR04301 | fructose-6-phosphate + UTP => fructose-1,6-bisphosphate + H+ + UDP | cytosol | 2.7.1.11 | PFKP or PFKL or PFKM or CFAP410 | 11945275, 4276999
MAR04381 | fructose-6-phosphate <=> glucose-6-phosphate | cytosol | 5.3.1.9 | GPI | 2272676, 2843500
MAR04396 | glucose-1-phosphate <=> glucose-6-phosphate | cytosol | 5.4.2.2, 5.4.2.5, 5.4.2.6, 5.2.2.2 | PGM1 or PGM5 or PGM2 | 600270
MAR07748 | beta-D-glucose-6-phosphate <=> glucose-6-phosphate | cytosol | 5.3.1.9 | GPI | -
MAR07749 | beta-D-glucose-6-phosphate <=> fructose-6-phosphate | cytosol | 5.3.1.9 | GPI | -
MAR04391 | DHAP <=> GAP | cytosol | 5.3.1.1 | TPI1 | 1168838, 15262334, 15522269, 1959537, 2339591
MAR04521 | glucose-6-phosphate + H2O => glucose + Pi | endoplasmic reticulum | 3.1.3.9 | G6PC1 or G6PC3 or G6PC2 | 12101013, 12485600, 1662952, 6291517, 6321405, 6935637 Closed in the default model.
MAR06410 | H+ + lipoamide + pyruvate => CO2 + S-acetyldihydrolipoamide | mitochondria | 1.2.4.1 | (PDHA1 and PDHB) or (PDHA2 and PDHB) | 18032470, 2323578, 2748588
MAR06412 | CoA + S-acetyldihydrolipoamide => acetyl-CoA + dihydrolipoamide | mitochondria | 2.3.1.12 | (DLD and PDHA1 and DLAT and PDHB) or (DLD and DLAT and PDHA2 and PDHB) | 12108679, 14741190
MAR07745 | beta-D-glucose <=> glucose | cytosol | 5.1.3.3 | GALM | -
MAR04394 | ATP + glucose => ADP + glucose-6-phosphate + H+ | cytosol | 2.7.1.1, 2.7.1.2, 2.7.1.147 | GCK or HKDC1 or HK1 or ADPGK or HK2 or HK3 | 16906315, 7061426, 7150652, 8717435 Closed in the default model.
MAR07746 | ATP + beta-D-glucose => ADP + beta-D-glucose-6-phosphate + H+ | cytosol | 2.7.1.1, 2.7.1.2 | GCK or HKDC1 or HK1 or HK2 or HK3 | - Closed in the default model.
MAR07747 | ADP + beta-D-glucose => AMP + beta-D-glucose-6-phosphate + H+ | cytosol | 2.7.1.147 | ADPGK | -
MAR08360 | ethanol + H2O2 => acetaldehyde + 2 H2O | peroxisome | 1.11.1.6 | CAT | -
MAR08757 | ethanol + H+ + NADPH + O2 => acetaldehyde + 2 H2O + NADP+ | cytosol | - | CYP2E1 | - Closed in the default model.
Glycerol-3-Phosphate Dehydrogenase (FAD), Mitochondrial | FAD [mitochondria] + sn-glycerol-3-phosphate [cytosol] => DHAP [cytosol] + FADH2 [mitochondria] | several | 1.1.99.5 | GPD2 | 11385633, 8549872
MAR04355 | DHAP + erythrose-4-phosphate => sedoheptulose-1,7-bisphosphate | cytosol | 4.1.2.13 | ALDOC or ALDOB or ALDOA or LOC112694756 | 10214945, 2198022, 4052378, 4084320, 6952783 Closed in the default model.

Genes: ADHFE1, ADH6, PTGR3, ADH1A, ADH7, ADH1B, ADH5, ADH4, ADH1C, AKR1A1, ACSS2, ACSS3, ACSS1, DLD, PDHX, PDHA1, PDHA2, DLAT, PDHB, LDHB, LDHA, UEVLD, LDHC, LDHAL6A, LDHAL6B, ALDH3B1, ALDH3A1, ALDH3B2, ALDH1A3, ALDH3A2, ALDH2, ALDH1B1, ALDH9A1, ALDH7A1, PFKP, PFKL, PFKM, CFAP410, ALDOC, ALDOB, ALDOA, LOC112694756, PKM, TMEM54, PKLR, HCN3, ENO1, ENO3, ENO2, PGAM2, PGAM1, BPGM, PGAM4, CRISP3, PGK1, MIA3, PGK2, ACYP1, ACYP2, GAPDHS, GAPDH, FBP2, FBP1, GPI, TPI1, GCK, HKDC1, HK1, ADPGK, HK2, HK3, PGM1, PGM5, PGM2, G6PC1, G6PC3, G6PC2, GALM, CAT, CYP2E1, GPD2

Subsystem: Glycolysis / Gluconeogenesis